Reactions with no subsystem in an organism or community that the file does not name (part 1 of 2)
Subsystem of SRR22360819_bin.13 (ParkinsonLab/Chicken_microbiome), a genome-scale metabolic model of an organism or community that the file does not name. It holds 386 reactions and 25 genes.

1. ATP phosphohydrolase (polar-amino-acid-importing), EC 3.6.3.21
   H2O [cytosol] + ATP [cytosol] + L-Glutamate [extracellular space] => H+ [cytosol] + ADP [cytosol] + L-Glutamate [cytosol] + Phosphate [cytosol]
   Genes: k141_133837_1421_597

2. Bacterial Gram-positive biomass reaction
   36.5026 H2O + 41.3099 ATP + 0.00516549 CoA + 0.302882 L-Glutamine + 0.302882 L-Glutamate + 0.00516549 NADP + 0.172125 L-Aspartate + 0.31049 L-Alanine + 0.475007 Glycine + 0.0652348 GTP + 0.375631 L-Lysine + 0.172125 L-Asparagine + 0.224428 L-Arginine + 0.0434226 UTP + 0.0401911 CTP + 0.25153 L-Serine + 0.00516549 TPP + 0.0632392 L-Tryptophan + 0.204458 L-Phenylalanine + 0.00516549 NAD + 0.128856 L-Tyrosine + 0.0660921 L-Cysteine + 0.00516549 Tetrahydrofolate + 0.00516549 10-Formyltetrahydrofolate + 0.00516549 5-Methyltetrahydrofolate + 0.131709 L-Methionine + 0.403209 L-Leucine + 0.0950965 L-Histidine + 0.357087 L-Valine + 0.00516549 Putrescine + 0.00516549 Spermidine + 0.313819 L-Isoleucine + 0.00729432 Sulfate + 0.00729432 Mn2+ + 0.00729432 Zn2+ + 0.186865 L-Proline + 0.00729432 Co2+ + 0.21682 L-Threonine + 0.00729432 fe3 + 0.00516549 ACP + 0.00729432 Ca2+ + 0.00729432 Cu2+ + 0.00729432 Fe2+ + 0.00729432 K+ + 0.00729432 Cl- + 0.00729432 Mg + 0.0142772 dATP + 0.0142772 TTP + 0.02779 dGTP + 0.02779 dCTP + 0.00516549 GSH + 0.00516549 S-Adenosyl-L-methionine + 0.00516549 FAD + 0.00516549 Pyridoxal phosphate + 0.00516549 Riboflavin + 0.00516549 Heme + 0.00516549 Calomide + 0.00516549 Siroheme + 0.00868944 Phosphatidylglycerol dioctadecanoyl + 0.00868944 Stearoylcardiolipin (B. subtilis) + 0.00868944 Diisoheptadecanoylphosphatidylglycerol + 0.00868944 Isoheptadecanoylcardiolipin (B. subtilis) + 0.00868944 Dianteisoheptadecanoylphosphatidylglycerol + 0.00868944 Anteisoheptadecanoylcardiolipin (B. subtilis) + 0.00868944 phosphatidylethanolamine dioctadecanoyl + 0.00868944 Dianteisoheptadecanoylphosphatidylethanolamine + 0.00868944 Diisoheptadecanoylphosphatidylethanolamine + 0.00189231 Bactoprenyl diphosphate + 0.00189231 tcam + 0.00189231 Peptidoglycan polymer (n subunits) + 0.00189231 glycerol teichoic acid (n=45), linked, unsubstituted + 0.00189231 glycerol teichoic acid (n=45), linked, D-ala substituted + 0.00189231 glycerol teichoic acid (n=45), linked, glucose substituted + 0.00189231 Stearoyllipoteichoic acid (n=24), linked, unsubstituted + 0.00189231 Isoheptadecanoyllipoteichoic acid (n=24), linked, unsubstituted + 0.00189231 Anteisoheptadecanoyllipoteichoic acid (n=24), linked, unsubstituted + 0.00189231 Stearoyllipoteichoic acid (n=24), linked, glucose substituted + 0.00189231 Isoheptadecanoyllipoteichoic acid (n=24), linked, glucose substituted + 0.00189231 Anteisoheptadecanoyllipoteichoic acid (n=24), linked, glucose substituted + 0.00189231 Stearoyllipoteichoic acid (n=24), linked, N-acetyl-D-glucosamine + 0.00189231 Isoheptadecanoyllipoteichoic acid (n=24), linked, N-acetyl-D-glucosamine + 0.00189231 Anteisoheptadecanoyllipoteichoic acid (n=24), linked, N-acetyl-D-glucosamine + 0.00189231 Stearoyllipoteichoic acid (n=24), linked, D-alanine substituted + 0.00189231 Isoheptadecanoyllipoteichoic acid (n=24), linked, D-alanine substituted + 0.00189231 Anteisoheptadecanoyllipoteichoic acid (n=24), linked, D-alanine substituted => 41.257 H+ + 41.257 ADP + 0.285898 PPi + 41.2497 Phosphate + 0.00516549 apo-ACP + 0.00516549 Dimethylbenzimidazole + 0.00516549 Cobinamide + 0.00756924 Peptidoglycan polymer (n-1 subunits) + Biomass  (cytosol)

3. Nicotinate-nucleotide:dimethylbenzimidazole phospho-D-ribosyltransferase, EC 2.4.2.21
   Nicotinate ribonucleotide + Dimethylbenzimidazole <=> H+ + Niacin + alpha-Ribazole 5'-phosphate  (cytosol)

4. alpha-ribazole 5-phosphate phosphatase, EC 3.1.3.73
   H2O + alpha-Ribazole 5'-phosphate => Phosphate + alpha-Ribazole  (cytosol)

5. Adenosylcobalamin 5'-phosphate synthase, EC 2.7.8.26
   alpha-Ribazole + Adenosylcobinamide-GDP <=> H+ + GMP + Calomide  (cytosol)

6. ATP:GMP phosphotransferase, EC 2.7.4.8
   H+ + ATP + GMP <=> ADP + GDP  (cytosol)

7. Guanosine 5'-monophosphate phosphohydrolase, EC 3.1.3.5
   H2O + GMP => Phosphate + Guanosine  (cytosol)

8. Guanosine ion-coupled transport
   H+ [extracellular space] + Guanosine [extracellular space] <=> H+ [cytosol] + Guanosine [cytosol]
   Genes: k141_34233_9709_8363

9. transport of guanosine [extraorganism-cytosol](secondary symport)
   H+ [extracellular space] + Guanosine [periplasm] <=> H+ [cytosol] + Guanosine [cytosol]
   Genes: k141_34233_9709_8363

10. ATP:cobinamide Cobeta-adenosyltransferase, EC 2.5.1.17
   ATP + Cobinamide <=> Triphosphate + Adenosyl cobinamide  (cytosol)

11. Adenosyl cobinamide kinase, EC 2.7.1.156
   ATP + Adenosyl cobinamide => H+ + ADP + Adenosyl cobinamide phosphate  (cytosol)

12. Adenosyl cobinamide phosphate guanyltransferase, EC 2.7.7.62
   GTP + Adenosyl cobinamide phosphate <=> PPi + Adenosylcobinamide-GDP  (cytosol)

13. CoA:apo-[acyl-carrier-protein] pantetheinephosphotransferase, EC 2.7.8.7
   CoA + apo-ACP <=> H+ + ACP + Adenosine 3-5-bisphosphate  (cytosol)

14. Adenosine 3',5'-bisphosphate 3'-phosphohydrolase, EC 3.1.3.7
   H2O + Adenosine 3-5-bisphosphate => AMP + Phosphate  (cytosol)

15. Teichoic acid (unsubstituted) export, EC 7.5.2.4, 3.6.3.40
   Peptidoglycan polymer (n-1 subunits) + Prenol-45n teichoic acid <=> H+ + glycerol teichoic acid (n=45), linked, unsubstituted + Undecaprenylphosphate  (cytosol)

16. UDP-N-acetylmuramoyl-L-alanyl-gamma-D-glutamyl-meso-2,6-diaminopimeloyl-D-alanyl-D-alanine:undecaprenyl-phosphate phospho-N-acetylmuramoyl-pentapeptide-transferase, EC 2.7.8.13
   UDP-N-acetylmuramoyl-L-alanyl-D-glutamyl-6-carboxy-L-lysyl-D-alanyl- D-alanine + Undecaprenylphosphate <=> UMP + Undecaprenyl-diphospho-N-acetylmuramoyl-L-alanyl-D-glutamyl-meso-2-6-diaminopimeloyl-D-alanyl-D-alanine  (cytosol)

17. ATP:UMP phosphotransferase, EC 2.7.4.22, 2.7.4.14, 2.7.4.5
   H+ + ATP + UMP <=> ADP + UDP  (cytosol)

18. UDP-N-acetyl-D-glucosamine:undecaprenyl-phosphate N-acetyl-D-glucosamine phosphotransferase, EC 2.7.8.33
   UDP-N-acetylglucosamine + Undecaprenylphosphate <=> UMP + Undecaprenyl diphospho N-acetyl-glucosamine  (cytosol)

19. TECA4S
   H2O + 30 UDP-glucose + 30 UDP-N-acetyl-D-galactosamine <=> 30 H+ + 30 UDP + 30 UMP + tcam  (cytosol)

20. UDP-N-acetyl-D-mannosamine:N-acetyl-beta-D-glucosaminyldiphosphoundecaprenol beta-1,4-N-acetylmannosaminyltransferase, EC 2.4.1.187
   UDP-N-acetyl-D-mannosamine + Undecaprenyl diphospho N-acetyl-glucosamine <=> UDP + N-Acetyl-beta-D-mannosaminyl-1,4-N-acetyl-D- glucosaminyldiphosphoundecaprenol  (cytosol)

21. CDP-glycerol:poly(glycerophosphate) glycerophosphotransferase, EC 2.7.8.12
   45 CDPglycerol + N-Acetyl-beta-D-mannosaminyl-1,4-N-acetyl-D- glucosaminyldiphosphoundecaprenol <=> 45 H+ + 45 CMP + Prenol-45n teichoic acid  (cytosol)

22. D-alanine-poly(phosphoribitol) ligase, EC 6.1.1.13
   45 ATP + 45 D-Alanine + Prenol-45n teichoic acid => 90 H+ + 45 AMP + 45 PPi + Prenol-45n teichoic acid-alanine substituted  (cytosol)

23. Teichoic acid (D-alanine substituted) export, EC 7.5.2.4, 3.6.3.40
   Peptidoglycan polymer (n-1 subunits) + Prenol-45n teichoic acid-alanine substituted <=> H+ + glycerol teichoic acid (n=45), linked, D-ala substituted + Undecaprenylphosphate  (cytosol)

24. Teichoic acid (glucose substituted) export, EC 7.5.2.4, 3.6.3.40
   Peptidoglycan polymer (n-1 subunits) + Prenol-45n teichoic acid-glucose substituted <=> H+ + glycerol teichoic acid (n=45), linked, glucose substituted + Undecaprenylphosphate  (cytosol)

25. Poly(glycerol-phosphate) alpha-glucosyltransferase, EC 2.4.1.52
   45 UDP-glucose + Prenol-45n teichoic acid <=> 45 UDP + Prenol-45n teichoic acid-glucose substituted  (cytosol)

26. Peptidoglycan subunit synthesis
   Undecaprenyl-diphospho-N-acetylmuramoyl--N-acetylglucosamine-L-ala-D-glu-meso-2-6-diaminopimeloyl-D-ala-D-ala + Peptidoglycan polymer (n-1 subunits) <=> Bactoprenyl diphosphate + Peptidoglycan polymer (n subunits)  (cytosol)

27. Undecaprenyl-diphosphate phosphohydrolase, EC 3.6.1.27
   H2O + Bactoprenyl diphosphate => 2 H+ + Phosphate + Undecaprenylphosphate  (cytosol)

28. glutamate racemase, EC 5.1.1.3
   L-Glutamate <=> D-Glutamate  (cytosol)

29. UDP-N-acetylmuramoyl-L-alanine:D-glutamate ligase(ADP-forming), EC 6.3.2.9
   ATP + D-Glutamate + UDP-N-acetylmuramoyl-L-alanine => H+ + ADP + Phosphate + UDP-N-acetylmuramoyl-L-alanyl-D-glutamate  (cytosol)

30. UDP-N-acetylmuramoyl-L-alanyl-D-glutamate:(L)-meso-2,6-diaminoheptanedioate gamma-ligase (ADP-forming), EC 6.3.2.13
   ATP + meso-2,6-Diaminopimelate + UDP-N-acetylmuramoyl-L-alanyl-D-glutamate => H+ + ADP + Phosphate + UDP-N-acetylmuramoyl-L-alanyl-D-gamma-glutamyl-meso-2-6-diaminopimelate  (cytosol)

31. UDP-N-acetylmuramoyl-L-alanyl-D-glutamyl-meso-2,6-diaminoheptanedioate:D-alanyl-D-alanine ligase(ADP-forming), EC 6.3.2.10, 6.3.2.15
   ATP + UDP-N-acetylmuramoyl-L-alanyl-D-gamma-glutamyl-meso-2-6-diaminopimelate + Ala-Ala => H+ + ADP + Phosphate + UDP-N-acetylmuramoyl-L-alanyl-D-glutamyl-6-carboxy-L-lysyl-D-alanyl- D-alanine  (cytosol)

32. L-Glutamate:L-cysteine gamma-ligase (ADP-forming), EC 6.3.2.2
   ATP + L-Glutamate + L-Cysteine => H+ + ADP + Phosphate + gamma-Glutamylcysteine  (cytosol)

33. gamma-L-Glutamyl-L-cysteine:glycine ligase (ADP-forming), EC 6.3.2.3
   ATP + Glycine + gamma-Glutamylcysteine => H+ + ADP + Phosphate + GSH  (cytosol)

34. beta-alanine:2-oxoglutarate aminotransferase, EC 2.6.1.19, 2.6.1.55
   2-Oxoglutarate + beta-Alanine <=> L-Glutamate + 3-Oxopropanoate  (cytosol)

35. 7,8-dihydropteroate:L-glutamate ligase (ADP-forming), EC 6.3.2.12
   ATP + L-Glutamate + Dihydropteroate => H+ + ADP + Phosphate + Dihydrofolate  (cytosol)

36. 5,6,7,8-Tetrahydrofolate:NAD+ oxidoreductase, EC 1.5.1.3, 1.5.1.4
   NAD + Tetrahydrofolate <=> H+ + NADH + Dihydrofolate  (cytosol)

37. L-Alanine:2-oxoglutarate aminotransferase, EC 2.6.1.2
   2-Oxoglutarate + L-Alanine <=> L-Glutamate + Pyruvate  (cytosol)

38. Acetyl-CoA:formate C-acetyltransferase, EC 2.3.1.54
   CoA + Pyruvate => Acetyl-CoA + Formate  (cytosol)

39. pyruvate ferredoxin oxidoreductase, EC 1.2.7.1, 1.2.7.2
   H+ + CO2 + Acetyl-CoA + 2 Reducedferredoxin <=> CoA + Pyruvate + 2 Oxidizedferredoxin  (cytosol)

40. carbon-monoxide,water:ferredoxin oxidoreductase, EC 1.2.7.4
   H2O + 2 Oxidizedferredoxin + CO <=> 3 H+ + CO2 + 2 Reducedferredoxin  (cytosol)

41. L-aspartate semialdehyde sulfurtransferase, EC 2.8.1.16
   3 H+ + H2S + L-Aspartate4-semialdehyde + 2 Reducedferredoxin => H2O + Homocysteine + 2 Oxidizedferredoxin  (cytosol)

42. ferredoxin hydrogenase (chemiosmosis), EC 1.12.7.2
   4 H+ [cytosol] + 2 Reducedferredoxin [cytosol] <=> 2 H+ [extracellular space] + 2 Oxidizedferredoxin [cytosol] + H2 [cytosol]

43. methylene tetrahydrofolate reductase (bifurcating)
   2 NAD + 5-Methyltetrahydrofolate + 2 Reducedferredoxin <=> 2 NADH + 5-10-Methylenetetrahydrofolate + 2 Oxidizedferredoxin  (cytosol)

44. hydrogen transport via diffusion (extracellular to periplasm)
   H2 [cytosol] <=> H2 [extracellular space]

45. Coupled NADP reduction via ferredoxin and NADH (Nfn), EC 1.6.1.4
   H+ + 2 NADP + NADH + 2 Reducedferredoxin => 2 NADPH + NAD + 2 Oxidizedferredoxin  (cytosol)

46. acetyl-CoA:corrinoid protein O-acetyltransferase, EC 2.3.1.169
   2 H+ + Acetyl-CoA + Corrinoid <=> CoA + CO + Methylcorrinoid  (cytosol)

47. CO transporter via diffusion
   H+ [extracellular space] + CO [cytosol] <=> H+ [cytosol] + CO [extracellular space]

48. 5-Methyltetrahydrofolate:Corrinoid Co-methyltransferase, EC 2.1.1.258
   H+ + 5-Methyltetrahydrofolate + Corrinoid <=> Tetrahydrofolate + Methylcorrinoid  (cytosol)

49. 10-Formyltetrahydrofolate:5'-phosphoribosylglycinamide formyltransferase, EC 2.1.2.2
   10-Formyltetrahydrofolate + GAR <=> H+ + Tetrahydrofolate + N-Formyl-GAR  (cytosol)

50. 10-Formyltetrahydrofolate:5'-phosphoribosyl-5-amino-4-imidazolecarboxamide formyltransferase, EC 2.1.2.3
   10-Formyltetrahydrofolate + AICAR <=> Tetrahydrofolate + FAICAR  (cytosol)

51. IMP 1,2-hydrolase (decyclizing), EC 2.1.2.3, 3.5.4.10
   H2O + IMP <=> FAICAR  (cytosol)

52. 5'-Phosphoribosylformylglycinamide:L-glutamine amido-ligase (ADP-forming), EC 6.3.5.3
   H2O + ATP + L-Glutamine + N-Formyl-GAR => H+ + ADP + L-Glutamate + Phosphate + 5'-Phosphoribosylformylglycinamidine  (cytosol)

53. 2-(Formamido)-N1-(5-phosphoribosyl)acetamidine cyclo-ligase (ADP-forming), EC 6.3.3.1
   ATP + 5'-Phosphoribosylformylglycinamidine => H+ + ADP + Phosphate + AIR  (cytosol)

54. phosphoribosylaminoimidazole carboxylase (ATP-dependent)
   H2O + CO2 + ATP + AIR => 2 H+ + ADP + Phosphate + 5'-Phosphoribosyl-4-carboxy-5-aminoimidazole  (cytosol)

55. 1-(5-Phosphoribosyl)-5-amino-4-carboxyimidazole:L-aspartate ligase (ADP-forming), EC 6.3.2.6
   ATP + L-Aspartate + 5'-Phosphoribosyl-4-carboxy-5-aminoimidazole => H+ + ADP + Phosphate + SAICAR  (cytosol)

56. 1-(5'-Phosphoribosyl)-5-amino-4-(N-succinocarboxamide)-imidazole AMP-lyase, EC 4.3.2.2
   SAICAR <=> H+ + Fumarate + AICAR  (cytosol)

57. N6-(1,2-dicarboxyethyl)AMP AMP-lyase (fumarate-forming), EC 4.3.2.2
   Adenylosuccinate <=> AMP + Fumarate  (cytosol)

58. fumarate reductase, EC 1.3.5.4
   Fumarate + 2-Demethylmenaquinol 8 => Succinate + 2-Demethylmenaquinone 8  (cytosol)

59. Transport of succinate, extracellular, EC 2.A.56.-.-
   2 H+ [extracellular space] + Succinate [extracellular space] <=> 2 H+ [cytosol] + Succinate [cytosol]

60. RXN-8807, EC 2.8.3.18
   Acetyl-CoA + Succinate <=> Acetate + Succinyl-CoA  (cytosol)

61. acetate reversible transport via proton symport, EC 2.A.1.13.-
   H+ [extracellular space] + Acetate [extracellular space] <=> H+ [cytosol] + Acetate [cytosol]

62. diphosphate:acetate phosphotransferase, EC 2.7.2.12
   PPi + Acetate <=> Phosphate + Acetylphosphate  (cytosol)

63. Succinyl-CoA:glycine C-succinyl-transferase(decarboxylating), EC 2.3.1.37
   H+ + Glycine + Succinyl-CoA => CO2 + CoA + 5-Aminolevulinate  (cytosol)

64. 5-aminolevulinate hydro-lyase (adding 5-aminolevulinate and cyclizing; porphobilinogen-forming), EC 4.2.1.24
   2 5-Aminolevulinate => 2 H2O + H+ + Porphobilinogen  (cytosol)

65. porphobilinogen:(4-[2-carboxyethyl]-3-[carboxymethyl]pyrrol-2-yl)methyltransferase (hydrolysing), EC 2.5.1.61, 4.3.1.8
   H2O + 4 Porphobilinogen => 4 NH3 + Hydroxymethylbilane  (cytosol)

66. Hydroxymethylbilane hydro-lyase(cyclizing), EC 4.2.1.75
   Hydroxymethylbilane <=> H2O + UroporphyrinogenIII  (cytosol)

67. S-Adenosyl-L-methionine:uroporphyrin-III C-methyltransferase, EC 2.1.1.107
   2 S-Adenosyl-L-methionine + UroporphyrinogenIII <=> H+ + 2 S-Adenosyl-homocysteine + Precorrin 2  (cytosol)

68. S-Adenosyl-L-methionine:glycine N-methyltransferase, EC 2.1.1.20
   Glycine + S-Adenosyl-L-methionine <=> H+ + S-Adenosyl-homocysteine + Sarcosine  (cytosol)

69. S-adenosyl-L-methionine:N,N-dimethylglycine N-methyltransferase, EC 2.1.1.-, 2.1.1.157, 2.1.1.161
   H+ + S-Adenosyl-homocysteine + BET => S-Adenosyl-L-methionine + Dimethylglycine  (cytosol)

70. coproporphyrinogen-III:S-adenosyl-L-methionine oxidoreductase(decarboxylating), EC 1.3.98.3, 1.3.99.22
   2 S-Adenosyl-L-methionine + CoproporphyrinogenIII => 2 CO2 + 2 L-Methionine + ProtoporphyrinogenIX + 2 5'-Deoxyadenosine  (cytosol)

71. ATP:L-methionine S-adenosyltransferase, EC 2.5.1.6
   H2O + ATP + L-Methionine => H+ + PPi + Phosphate + S-Adenosyl-L-methionine  (cytosol)

72. L-methionine reversible transport via proton symport
   H+ [extracellular space] + L-Methionine [extracellular space] <=> H+ [cytosol] + L-Methionine [cytosol]

73. protoporphyrinogen oxidase (anaerobic), EC 1.3.3.4
   3 Fumarate + ProtoporphyrinogenIX => 3 Succinate + Protoporphyrin  (cytosol)

74. protoheme ferro-lyase (protoporphyrin-forming), EC 4.99.1.1
   Fe2+ + Protoporphyrin <=> 2 H+ + Heme  (cytosol)

75. heme-transporting ATPase, EC 3.6.3.41
   H2O [cytosol] + ATP [cytosol] + Heme [cytosol] => H+ [cytosol] + ADP [cytosol] + Phosphate [cytosol] + Heme [extracellular space]

76. 5-deoxyadenosine phosphorylase
   Phosphate + 5'-Deoxyadenosine => Adenine + 5-Deoxyribose-1-phosphate  (cytosol)

77. S-methyl-5-thioribose-1-phosphate isomerase
   5-Deoxyribose-1-phosphate <=> 5-deoxy-D-ribulose-1-phosphate-c0  (cytosol)

78. 5-deoxyribulose-1-phosphate aldolase, EC 4.1.2.62
   5-deoxy-D-ribulose-1-phosphate-c0 <=> Acetaldehyde + Glycerone-phosphate  (cytosol)

79. acetaldehyde transport via diffusion (extracellular to periplasm)
   Acetaldehyde [cytosol] <=> Acetaldehyde [extracellular space]

80. Ethanol:NAD+ oxidoreductase, EC 1.1.1.1
   NAD + Ethanol <=> H+ + NADH + Acetaldehyde  (cytosol)

81. L-aspartate oxidase
   L-Aspartate + Glycerone-phosphate + FAD => 2 H2O + Phosphate + Quinolinate + FADH2  (cytosol)

82. dimethylglycine dehydrogenase, EC 1.5.99.2
   H2O + H+ + FAD + Dimethylglycine <=> Formaldehyde + Sarcosine + FADH2  (cytosol)

83. formaldehyde transport via diffusion (extracellular to periplasm)
   Formaldehyde [cytosol] <=> Formaldehyde [extracellular space]

84. sirohydrochlorin dehydrogenase
   NADP + Precorrin 2 <=> 2 H+ + NADPH + Sirohydrochlorin  (cytosol)

85. sirohydrochlorin ferrochelatase
   Fe2+ + Sirohydrochlorin <=> 2 H+ + Siroheme  (cytosol)

86. Uroporphyrinogen-III carboxy-lyase, EC 4.1.1.37
   4 H+ + UroporphyrinogenIII => 4 CO2 + CoproporphyrinogenIII  (cytosol)

87. NADH dehydrogenase (demethylmenaquinone-8 & 2.8 protons), EC 7.1.1.2, 1.6.5.3
   3.8 H+ [cytosol] + NADH [cytosol] + 2-Demethylmenaquinone 8 [cytosol] => NAD [cytosol] + 2.8 H+ [extracellular space] + 2-Demethylmenaquinol 8 [cytosol]

88. Anaerobic Adenosine desoxribonucleotide-triphosphate reductase
   H+ + ATP + Formate => H2O + CO2 + dATP  (cytosol)

89. Anaerobic Cytosine desoxribonucleotide-triphosphate reductase
   H+ + CTP + Formate => H2O + CO2 + dCTP  (cytosol)

90. Anaerobic Guanine desoxribonucleotide-triphosphate reductase
   H+ + GTP + Formate => H2O + CO2 + dGTP  (cytosol)

91. 2'-Deoxyguanosine 5'-triphosphate diphosphohydrolase, EC 3.6.1.23, 3.6.1.9, 3.6.1.19
   H2O + dGTP => 2 H+ + PPi + dGMP  (cytosol)

92. 2'-Deoxyguanosine 5'-monophosphate phosphohydrolase, EC 3.1.3.5
   H2O + dGMP => Phosphate + Deoxyguanosine  (cytosol)

93. deoxyguanosine transport in via proton symport (periplasm)
   H+ [extracellular space] + Deoxyguanosine [extracellular space] <=> H+ [cytosol] + Deoxyguanosine [cytosol]
   Genes: k141_159522_2711_4378

94. 3-oxopropanoate:NADP+ oxidoreductase (CoA-malonylating), EC 1.2.1.75
   CoA + NADP + 3-Oxopropanoate <=> H+ + NADPH + Malonyl-CoA  (cytosol)

95. b-ketoacyl synthetase (Iso-C17:0)
   17 H+ + 12 NADPH + 6 Malonyl-CoA + Isovaleryl-CoA => 5 H2O + 6 CO2 + 7 CoA + 12 NADP + fa11  (cytosol)

96. FACOAL170(ISO), EC 6.2.1.2, 6.2.1.3
   ATP + CoA + fa11 => AMP + PPi + fa11coa  (cytosol)

97. isoheptadecanoyl-glycerol-3-phosphate O-acyltransferase, EC 2.3.1.15
   Glycerol-3-phosphate + fa11coa => CoA + 1-isoheptadecanoyl-sn-glycerol 3-phosphate  (cytosol)

98. isoheptadecanoyl-1-acylglycerol-3-phosphate O-acyltransferase, EC 2.3.1.51
   fa11coa + 1-isoheptadecanoyl-sn-glycerol 3-phosphate => H+ + CoA + 1,2-diisoheptadecanoyl-sn-glycerol 3-phosphate  (cytosol)

99. isoheptadecanoyl-phosphatidate cytidylyltransferase, EC 2.7.7.41
   CTP + 1,2-diisoheptadecanoyl-sn-glycerol 3-phosphate <=> H+ + PPi + CDP-1,2-diisoheptadecanoylglycerol  (cytosol)

100. isoheptadecanoyl-CDPdiacylglycerol-serine O-phosphatidyltransferase, EC 2.7.8.8
   L-Serine + CDP-1,2-diisoheptadecanoylglycerol => 2 H+ + CMP + Diisoheptadecanoylphosphatidylserine  (cytosol)

101. isoheptadecanoyl-phosphatidylserine decarboxylase, EC 4.1.1.65
   2 H+ + Diisoheptadecanoylphosphatidylserine <=> CO2 + Diisoheptadecanoylphosphatidylethanolamine  (cytosol)

102. isoheptadecanoyl-CDPdiacylglycerol:sn-glycerol-3-phosphate 3-phosphatidyltransferase, EC 2.7.8.5
   Glycerol-3-phosphate + CDP-1,2-diisoheptadecanoylglycerol <=> CMP + Diisoheptadecanoylphosphatidylglycerophosphate  (cytosol)

103. isoheptadecanoyl-Phosphatidylglycerophosphate phosphohydrolase, EC 3.1.3.27
   H2O + Diisoheptadecanoylphosphatidylglycerophosphate => H+ + Phosphate + Diisoheptadecanoylphosphatidylglycerol  (cytosol)

104. isoheptadecanoyl-cardiolipin synthase
   2 Diisoheptadecanoylphosphatidylglycerol <=> Glycerol + Isoheptadecanoylcardiolipin (B. subtilis)  (cytosol)

105. glycerol transport in/out via diffusion reversible
   Glycerol [cytosol] <=> Glycerol [extracellular space]

106. stearoyl-cardiolipin synthase
   2 Phosphatidylglycerol dioctadecanoyl <=> Glycerol + Stearoylcardiolipin (B. subtilis)  (cytosol)

107. anteisoheptadecanoyl-cardiolipin synthase
   2 Dianteisoheptadecanoylphosphatidylglycerol <=> Glycerol + Anteisoheptadecanoylcardiolipin (B. subtilis)  (cytosol)

108. isoheptadecanoyl-phosphatidic acid phosphatase, EC 3.1.3.4
   H2O + 1,2-diisoheptadecanoyl-sn-glycerol 3-phosphate => H+ + Phosphate + 1,2-Diisoheptadecanoyl-sn-glycerol  (cytosol)

109. isoheptadecanoyl-UDP-glucosyltransferase (monoglucosyl)
   UDP-glucose + 1,2-Diisoheptadecanoyl-sn-glycerol <=> UDP + Monoglucosyl-1,2 diisoheptadecanoylglycerol  (cytosol)

110. isoheptadecanoyl-UDP-glucosyltransferase (diglucosyl)
   UDP-glucose + Monoglucosyl-1,2 diisoheptadecanoylglycerol <=> UDP + Diglucosyl-1,2 diisoheptadecanoylglycerol  (cytosol)

111. isoheptadecanoyl-lipoteichoic acid synthesis (n=24), linked, unsubstituted, EC 2.7.8.12
   24 CDPglycerol + Diglucosyl-1,2 diisoheptadecanoylglycerol <=> 24 H+ + 24 CMP + Isoheptadecanoyllipoteichoic acid (n=24), linked, unsubstituted  (cytosol)

112. isoheptadecanoyl-lipoteichoic acid synthesis (n=24), linked, glucose substituted, EC 2.4.1.52
   Isoheptadecanoyllipoteichoic acid (n=24), linked, unsubstituted + 24 UDP-glucose <=> 24 UDP + Isoheptadecanoyllipoteichoic acid (n=24), linked, glucose substituted  (cytosol)

113. isoheptadecanoyl-lipoteichoic acid synthesis (n=24), linked, N-acetylglucosamine substituted, EC 2.7.8.-
   24 UDP-N-acetylglucosamine + Isoheptadecanoyllipoteichoic acid (n=24), linked, unsubstituted <=> 24 UDP + Isoheptadecanoyllipoteichoic acid (n=24), linked, N-acetyl-D-glucosamine  (cytosol)

114. isoheptadecanoyl-lipoteichoic acid synthesis (n=24), unlinked, D-alanine substituted
   24 ATP + Isoheptadecanoyllipoteichoic acid (n=24), linked, unsubstituted + 24 D-Alanine => 48 H+ + 24 AMP + 24 PPi + Isoheptadecanoyllipoteichoic acid (n=24), linked, D-alanine substituted  (cytosol)

115. b-ketoacyl synthetase (Anteiso-C17:0)
   17 H+ + 12 NADPH + 6 Malonyl-CoA + 2-Methylbutyryl-CoA => 5 H2O + 6 CO2 + 7 CoA + 12 NADP + fa12  (cytosol)

116. FACOAL170(anteiso), EC 6.2.1.2, 6.2.1.3
   ATP + CoA + fa12 => AMP + PPi + fa12coa  (cytosol)

117. anteisoheptadecanoyl-glycerol-3-phosphate O-acyltransferase, EC 2.3.1.15
   Glycerol-3-phosphate + fa12coa => CoA + 1-anteisoheptadecanoyl-sn-glycerol 3-phosphate  (cytosol)

118. anteisoheptadecanoyl-1-acylglycerol-3-phosphate O-acyltransferase, EC 2.3.1.51
   fa12coa + 1-anteisoheptadecanoyl-sn-glycerol 3-phosphate => H+ + CoA + 1,2-dianteisoheptadecanoyl-sn-glycerol 3-phosphate  (cytosol)

119. anteisoheptadecanoyl-phosphatidate cytidylyltransferase, EC 2.7.7.41
   CTP + 1,2-dianteisoheptadecanoyl-sn-glycerol 3-phosphate <=> H+ + PPi + CDP-1,2-dianteisoheptadecanoylglycerol  (cytosol)

120. anteisoheptadecanoyl-CDPdiacylglycerol-serine O-phosphatidyltransferase, EC 2.7.8.8
   L-Serine + CDP-1,2-dianteisoheptadecanoylglycerol => 2 H+ + CMP + Dianteisoheptadecanoylphosphatidylserine  (cytosol)

121. anteisoheptadecanoyl-phosphatidylserine decarboxylase, EC 4.1.1.65
   2 H+ + Dianteisoheptadecanoylphosphatidylserine <=> CO2 + Dianteisoheptadecanoylphosphatidylethanolamine  (cytosol)

122. anteisoheptadecanoyl-CDPdiacylglycerol:sn-glycerol-3-phosphate 3-phosphatidyltransferase, EC 2.7.8.5
   Glycerol-3-phosphate + CDP-1,2-dianteisoheptadecanoylglycerol <=> CMP + Dianteisoheptadecanoylphosphatidylglycerophosphate  (cytosol)

123. anteisoheptadecanoyl-Phosphatidylglycerophosphate phosphohydrolase, EC 3.1.3.27
   H2O + Dianteisoheptadecanoylphosphatidylglycerophosphate => H+ + Phosphate + Dianteisoheptadecanoylphosphatidylglycerol  (cytosol)

124. anteisoheptadecanoyl-phosphatidic acid phosphatase, EC 3.1.3.4
   H2O + 1,2-dianteisoheptadecanoyl-sn-glycerol 3-phosphate => H+ + Phosphate + 1,2-Dianteisoheptadecanoyl-sn-glycerol  (cytosol)

125. anteisoheptadecanoyl-UDP-glucosyltransferase (monoglucosyl)
   UDP-glucose + 1,2-Dianteisoheptadecanoyl-sn-glycerol <=> UDP + Monoglucosyl-1,2 dianteisoheptadecanoylglycerol  (cytosol)

126. anteisoheptadecanoyl-UDP-glucosyltransferase (diglucosyl)
   UDP-glucose + Monoglucosyl-1,2 dianteisoheptadecanoylglycerol <=> UDP + Diglucosyl-1,2 dianteisoheptadecanoylglycerol  (cytosol)

127. anteisoheptadecanoyl-lipoteichoic acid synthesis (n=24), linked, unsubstituted, EC 2.7.8.12
   24 CDPglycerol + Diglucosyl-1,2 dianteisoheptadecanoylglycerol <=> 24 H+ + 24 CMP + Anteisoheptadecanoyllipoteichoic acid (n=24), linked, unsubstituted  (cytosol)

128. anteisoheptadecanoyl-lipoteichoic acid synthesis (n=24), linked, glucose substituted, EC 2.4.1.52
   Anteisoheptadecanoyllipoteichoic acid (n=24), linked, unsubstituted + 24 UDP-glucose <=> 24 UDP + Anteisoheptadecanoyllipoteichoic acid (n=24), linked, glucose substituted  (cytosol)

129. anteisoheptadecanoyl-lipoteichoic acid synthesis (n=24), linked, N-acetylglucosamine substituted, EC 2.7.8.-
   24 UDP-N-acetylglucosamine + Anteisoheptadecanoyllipoteichoic acid (n=24), linked, unsubstituted <=> 24 UDP + Anteisoheptadecanoyllipoteichoic acid (n=24), linked, N-acetyl-D-glucosamine  (cytosol)

130. anteisoheptadecanoyl-lipoteichoic acid synthesis (n=24), unlinked, D-alanine substituted
   24 ATP + Anteisoheptadecanoyllipoteichoic acid (n=24), linked, unsubstituted + 24 D-Alanine => 48 H+ + 24 AMP + 24 PPi + Anteisoheptadecanoyllipoteichoic acid (n=24), linked, D-alanine substituted  (cytosol)

131. ATP phosphohydrolase (polar-amino-acid-importing), EC 3.6.3.21
   H2O [cytosol] + ATP [cytosol] + L-Lysine [extracellular space] => H+ [cytosol] + ADP [cytosol] + L-Lysine [cytosol] + Phosphate [cytosol]
   Genes: k141_133837_1421_597

132. ATP phosphohydrolase (polar-amino-acid-importing), EC 3.6.3.21
   H2O [cytosol] + ATP [cytosol] + L-Aspartate [extracellular space] => H+ [cytosol] + ADP [cytosol] + L-Aspartate [cytosol] + Phosphate [cytosol]
   Genes: k141_133837_1424_597

133. L-aspartate 1-carboxy-lyase (beta-alanine-forming), EC 4.1.1.11
   H+ + L-Aspartate => CO2 + beta-Alanine  (cytosol)

134. Carbamoyl-phosphate:L-aspartate carbamoyltransferase, EC 2.1.3.2
   L-Aspartate + Carbamoylphosphate <=> H+ + Phosphate + N-Carbamoyl-L-aspartate  (cytosol)

135. ATP phosphohydrolase (polar-amino-acid-importing), EC 3.6.3.21, 3.A.1.3.-
   H2O [cytosol] + ATP [cytosol] + L-Arginine [extracellular space] => H+ [cytosol] + ADP [cytosol] + L-Arginine [cytosol] + Phosphate [cytosol]
   Genes: k141_133837_1424_597

136. Arginine/agmatine antiport (periplasm)
   Agmatine [cytosol] + L-Arginine [extracellular space] <=> L-Arginine [cytosol] + Agmatine [extracellular space]

137. agmatine-putrescine antiporter
   Agmatine [cytosol] + Putrescine [extracellular space] <=> Putrescine [cytosol] + Agmatine [extracellular space]

138. Carbamoyl-phosphate:putrescine carbamoyltransferase, EC 2.1.3.6
   Putrescine + Carbamoylphosphate <=> H+ + Phosphate + N-Carbamoylputrescine  (cytosol)

139. carboxyspermidine:NADP+ oxidoreductase, EC 1.5.1.-, 1.5.1.43
   H+ + NADPH + L-Aspartate4-semialdehyde + Putrescine <=> H2O + NADP + (2S)-2-amino-5-[(3-aminopropyl)amino]pentanoate  (cytosol)

140. carboxyspermidine carboxy-lyase (spermidine-forming), EC 4.1.1.-, 4.1.1.96
   H+ + (2S)-2-amino-5-[(3-aminopropyl)amino]pentanoate => CO2 + Spermidine  (cytosol)

141. ornithine transport via ABC system, EC 3.6.3.21
   H2O [cytosol] + ATP [cytosol] + Ornithine [extracellular space] => H+ [cytosol] + ADP [cytosol] + Phosphate [cytosol] + Ornithine [cytosol]
   Genes: k141_133837_1424_597

142. ATP phosphohydrolase (polar-amino-acid-importing), EC 3.6.3.21
   H2O [cytosol] + ATP [cytosol] + L-Histidine [extracellular space] => H+ [cytosol] + ADP [cytosol] + Phosphate [cytosol] + L-Histidine [cytosol]
   Genes: k141_133837_1424_597

143. nonpolar-amino-acid-transporting ATPase, EC 3.6.3.22
   H2O [cytosol] + ATP [cytosol] + L-Proline [extracellular space] => H+ [cytosol] + ADP [cytosol] + Phosphate [cytosol] + L-Proline [cytosol]

144. nonpolar-amino-acid-transporting ATPase, EC 3.6.3.22
   H2O [cytosol] + ATP [cytosol] + L-Valine [extracellular space] => H+ [cytosol] + ADP [cytosol] + Phosphate [cytosol] + L-Valine [cytosol]
   Genes: k141_133837_1421_597

145. ATP phosphohydrolase (polar-amino-acid-importing), EC 3.6.3.21
   H2O [cytosol] + ATP [cytosol] + L-Threonine [extracellular space] => H+ [cytosol] + ADP [cytosol] + Phosphate [cytosol] + L-Threonine [cytosol]
   Genes: k141_133837_1421_597

146. Uracil permease, EC 2.A.40.-.-
   H+ [extracellular space] + Uracil [extracellular space] <=> H+ [cytosol] + Uracil [cytosol]
   Genes: k141_119071_9199_10590

147. transport of uracil [extraorganism-cytosol](secondary symport)
   H+ [extracellular space] + Uracil [periplasm] <=> H+ [cytosol] + Uracil [cytosol]
   Genes: k141_119071_9199_10590

148. Alanine-Sodium symporter
   L-Alanine [extracellular space] + Na+ [extracellular space] <=> L-Alanine [cytosol] + Na+ [cytosol]
   Genes: k141_163049_4710_6092

149. L-alanine transport in via proton symport
   H+ [extracellular space] + L-Alanine [extracellular space] <=> H+ [cytosol] + L-Alanine [cytosol]
   Genes: k141_163049_4710_6092

150. alanine racemase, EC 5.1.1.10, 5.1.1.1
   L-Alanine <=> D-Alanine  (cytosol)

151. stearoyl-lipoteichoic acid synthesis (n=24), unlinked, D-alanine substituted
   24 ATP + Stearoyllipoteichoic acid (n=24), linked, unsubstituted + 24 D-Alanine => 48 H+ + 24 AMP + 24 PPi + Stearoyllipoteichoic acid (n=24), linked, D-alanine substituted  (cytosol)

152. D-Amino acid dehydrogenase, EC 1.4.99.6
   H2O + H+ + FAD + D-Alanine => NH3 + Pyruvate + FADH2  (cytosol)

153. UDP-N-acetylmuramate:L-alanine ligase (ADP-forming), EC 6.3.2.8
   ATP + L-Alanine + UDP-MurNAc => H+ + ADP + Phosphate + UDP-N-acetylmuramoyl-L-alanine  (cytosol)

154. L-amino acid ligase (Ala-Ala)
   ATP + 2 L-Alanine => H+ + ADP + Phosphate + Ala-Ala  (cytosol)

155. Biotin ABC transporter
   H2O [cytosol] + ATP [cytosol] + BIOT [extracellular space] => H+ [cytosol] + ADP [cytosol] + Phosphate [cytosol] + BIOT [cytosol]
   Genes: k141_7655_589_1404

156. Pantothenate reversible transport via proton symport
   H+ [extracellular space] + PAN [extracellular space] <=> H+ [cytosol] + PAN [cytosol]
   Genes: k141_7655_589_1377

157. Pantothenate sodium symporter (periplasm)
   Na+ [extracellular space] + PAN [extracellular space] <=> Na+ [cytosol] + PAN [cytosol]
   Genes: k141_7655_589_1377

158. INSt2r
   H+ [extracellular space] + Inosine [extracellular space] <=> H+ [cytosol] + Inosine [cytosol]
   Genes: k141_159522_2711_4378

159. transport of inosine [extraorganism-cytosol](secondary symport)
   H+ [extracellular space] + Inosine [periplasm] <=> H+ [cytosol] + Inosine [cytosol]
   Genes: k141_159522_2711_4378

160. ADNt2r
   H+ [extracellular space] + Adenosine [extracellular space] <=> H+ [cytosol] + Adenosine [cytosol]
   Genes: k141_159522_2711_4378

161. transport of adenosine [extraorganism-cytosol](secondary symport)
   H+ [extracellular space] + Adenosine [periplasm] <=> H+ [cytosol] + Adenosine [cytosol]
   Genes: k141_159522_2711_4378

162. iron (II) transport via ABC system
   H2O [cytosol] + ATP [cytosol] + Fe2+ [extracellular space] => H+ [cytosol] + ADP [cytosol] + Phosphate [cytosol] + Fe2+ [cytosol]
   Genes: k141_150109_2118_154 or k141_159522_2651_4381 or k141_5624_15151_13853

163. Transport of Fe2+
   H+ [extracellular space] + Fe2+ [extracellular space] <=> H+ [cytosol] + Fe2+ [cytosol]

164. glycine transport in/out via proton symport, EC 2.A.3.1.-
   Glycine [extracellular space] + H+ [extracellular space] <=> H+ [cytosol] + Glycine [cytosol]
   Genes: k141_163049_4710_6092

165. glycine transport in via sodium symport (periplasm)
   Glycine [extracellular space] + Na+ [extracellular space] <=> Glycine [cytosol] + Na+ [cytosol]
   Genes: k141_163049_4710_6092

166. 5-Phospho-D-ribosylamine:glycine ligase (ADP-forming), EC 6.3.4.13
   ATP + Glycine + 5-Phosphoribosylamine => H+ + ADP + Phosphate + GAR  (cytosol)

167. acetyl-phosphate ammonia:thioredoxin disulfide oxidoreductase(glycine-forming), EC 1.21.4.2
   H+ + Glycine + Phosphate + trdrd => H2O + NH3 + Acetylphosphate + trdox  (cytosol)

168. NADPH:oxidized-thioredoxin oxidoreductase, EC 1.8.1.9, 1.6.4.5
   H+ + NADPH + trdox => NADP + trdrd  (cytosol)

169. 2'-Deoxyuridine 5'-diphosphate:oxidized-thioredoxin 2'-oxidoreductase, EC 1.17.4.1
   UDP + trdrd => H2O + trdox + dUDP  (cytosol)

170. ATP:dUMP phosphotransferase, EC 2.7.4.12, 2.7.4.13, 2.7.4.9
   H+ + ATP + dUMP <=> ADP + dUDP  (cytosol)

171. potassium irreversible transport via proton symporter, EC 2.A.37.-.-
   H+ [cytosol] + K+ [extracellular space] <=> H+ [extracellular space] + K+ [cytosol]
   Genes: k141_114596_2554_3921

172. Na(+)-transporting ATPase, EC 3.6.3.7, 7.2.2.1, 7.2.2.3
   H2O [cytosol] + ATP [cytosol] + Na+ [cytosol] => H+ [cytosol] + ADP [cytosol] + Phosphate [cytosol] + Na+ [extracellular space]
   Genes: k141_110199_4037_6763 or k141_21677_9875_11962